SRR9274607.asm1 (Gibbons-Lab/2021_microbiome_course_data): Fructose and mannose metabolism
Organism: an organism or community that the file does not name
8 reactions and 9 genes.
The model file names no subsystems; reactions are grouped by the subsystem or pathway that their identifiers have in BiGG, VMH, KEGG or MetaCyc, so a group may be only a fragment of its pathway.

1. A6PAG
   ATP + D-Galactose -> ADP + D-Galactose 6-phosphate + H+  (cytosol)
   Genes: k141_1252_2

2. A6PAG2
   ATP + Beta D-Galactose -> ADP + D-Galactose 6-phosphate + H+  (cytosol)
   Genes: k141_1252_2

3. CD6P
   CTP + D-Fructose 6-phosphate -> CDP + D-Fructose 1,6-bisphosphate + H+  (cytosol)
   Genes: k141_844_76

4. D Fructose 1 phosphate D glyceraldehyde 3 phosphate lyase, EC 4.1.2.13
   D-Fructose 1-phosphate <-> Dihydroxyacetone phosphate + D-Glyceraldehyde  (cytosol)
   Genes: k141_1866_36

5. ID6P
   D-Fructose 6-phosphate + ITP -> D-Fructose 1,6-bisphosphate + H+ + IDP  (cytosol)
   Genes: k141_844_76

6. Mannose 1 phosphate guanylyltransferase, EC 2.7.7.13
   GTP + H+ + D-Mannose 1-phosphate -> GDP-D-mannose + Diphosphate  (cytosol)
   Genes: k141_1916_13 or k141_2016_18 or k141_2048_20

7. D sorbitol dehydrogenase  D fructose producing, EC 1.1.1.14, 1.1.1.15
   NAD+ + D-Sorbitol -> D-Fructose + H+ + NADH  (cytosol)
   Genes: k141_168_19 or k141_366_8 or k141_712_66

8. UTP:D-fructose-6-phosphate 1-phosphotransferase EC:2.7.1.11
   D-Fructose 6-phosphate + UTP -> D-Fructose 1,6-bisphosphate + H+ + UDP  (cytosol)
   Genes: k141_844_76